Miscellaneous in Bacteroides fragilis CL07T00C01
Subsystem of AGORA2 Bacteroides fragilis CL07T00C01, a genome-scale metabolic model of Bacteroides fragilis CL07T00C01, version 2.01. It holds 17 reactions and 33 genes.

1. alpha-amino acid:NADP+ oxidoreductase (deaminating)
   alpha-Amino acid + H2O + NADP+ <=> 2-Oxocarboxylate + NADPH + Ammonium  (cytosol)
   Genes: WP_005790557.1

2. ADP:alpha-D-aldose-1-phosphate adenylyltransferase
   ADP + beta-L-Aldose 1-phosphate <=> ADP-aldose + phosphate  (cytosol)
   Genes: WP_005786535.1

3. Amide hydrolase
   Amide + H2O <=> R total + Ammonium  (cytosol)
   Genes: (HMPREF1055_RS09910 or WP_005796662.1) or (WP_005797284.1 or HMPREF1055_RS04395 or WP_032532231.1 or HMPREF1055_RS07620) or HMPREF1055_RS12295 or HMPREF1055_RS20040

4. cyclic 2,3-diphosphoglycerate synthase
   2,3-bisphosphonato-D-glycerate(5-) + ATP + H+ <=> ADP + Cyclic 2,3-bisphospho-D-glycerate + phosphate  (cytosol)
   Genes: HMPREF1055_RS00500 or WP_005782445.1

5. D-Glyceraldehyde 3-phosphate phosphatase
   L-arginine + Glyceraldehyde 3-phosphate <=> H+ + L-N2-(2-Carboxyethyl)arginine + phosphate  (cytosol)
   Genes: WP_005790583.1 or HMPREF1055_RS05225

6. Carboxylic Acid Dissociation, EC 4.2.1.1
   CO2 + H2O <=> H+ + Bicarbonate  (cytosol)
   Genes: HMPREF1055_RS01610 or WP_005789526.1

7. Peptidylproline Cis-Trans-Isomerase, EC 5.2.1.8
   Peptidylproline-(Omega=0) <=> Peptidylproline-(Omega=180)  (cytosol)
   Genes: WP_005799062.1 or WP_005795894.1 or WP_005799064.1 or HMPREF1055_RS07915 or WP_005797190.1 or WP_005790721.1 or WP_005794500.1 or WP_005791914.1

8. S-Adenosyl-L-Methionine:tRNA Guanine N7-Methyltransferase;, EC 2.1.1.33
   tRNA-Containing-N7-Methylguanine + S-Adenosyl-L-homocysteine + H+ <=> tRNA-Guanine + S-Adenosyl-L-methionine  (cytosol)
   Genes: WP_005794625.1 or WP_009132281.1

9. S-Adenosyl-L-Methionine:2- (3-Carboxy-3-Aminopropyl)-L-Histidine Methyltransferase, EC 2.1.1.98
   Peptide-2-[3-Carboxy-3-(Methylammonio)Propyl]-L-Histidine + S-Adenosyl-L-homocysteine + H+ <=> Peptide-2-(3-Carboxy-3-Aminopropyl)-L-Histidine + S-Adenosyl-L-methionine  (cytosol)
   Genes: WP_005795559.1

10. S-Adenosyl-L-methionine:tRNA-uridine 3-(3-amino-3-carboxypropyl)transferase
   tRNA-Uridine + S-Adenosyl-L-methionine <=> 5-Methylthioadenosine + 5 H+ + tRNA 3-(3-amino-3-carboxypropyl)-uridine  (cytosol)
   Genes: HMPREF1055_RS05030

11. Monoamide of a dicarboxylic acid amidohydrolase
   H2O + Monoamide of a dicarboxylic acid <=> Dicarboxylate + Ammonium  (cytosol)
   Genes: HMPREF1055_RS12295

12. alcohol:NAD+ oxidoreductase
   2-Hydroxymethylnaphthalene + NAD+ <=> 2-Naphthaldehyde + H+ + NADH  (cytosol)
   Genes: WP_005793368.1

13. alcohol:NAD+ oxidoreductase
   1-Hydroxymethylnaphthalene + NAD+ <=> 1-Naphthaldehyde + H+ + NADH  (cytosol)
   Genes: WP_005793368.1

14. primary_alcohol:NAD+ oxidoreductase
   Primary alcohol + NAD+ <=> Aldehyde + H+ + NADH  (cytosol)
   Genes: WP_005793368.1

15. [Acetyl-CoA carboxylase] phosphate phosphohydrolase
   [Acetyl-CoA carboxylase] phosphate + H2O <=> [Acetyl-CoA carboxylase] + H+ + phosphate  (cytosol)
   Genes: WP_032535289.1

16. Peroxidase (Multiple Substrates), EC 1.11.1.21, 1.11.1.6, 1.11.1.7
   Hydrogen peroxide + methanol => formaldehyde + 2 H2O  (cytosol)
   Genes: (WP_005785885.1 or HMPREF1055_RS13940) or WP_005787656.1

17. Secondary_alcohol:NAD+ oxidoreductase
   Secondary alcohol + NAD+ <=> H+ + Ketone + NADH  (cytosol)
   Genes: WP_005793368.1

Genes: WP_005790557.1, WP_005786535.1, HMPREF1055_RS09910, WP_005796662.1, WP_005797284.1, HMPREF1055_RS04395, WP_032532231.1, HMPREF1055_RS07620, HMPREF1055_RS12295, HMPREF1055_RS20040, HMPREF1055_RS00500, WP_005782445.1, WP_005790583.1, HMPREF1055_RS05225, HMPREF1055_RS01610, WP_005789526.1, WP_005799062.1, WP_005795894.1, WP_005799064.1, HMPREF1055_RS07915, WP_005797190.1, WP_005790721.1, WP_005794500.1, WP_005791914.1, WP_005794625.1, WP_009132281.1, WP_005795559.1, WP_005793368.1, WP_032535289.1, WP_005785885.1, HMPREF1055_RS13940, WP_005787656.1, HMPREF1055_RS05030